Path2Models BMID000000142627: Carbon fixation in photosynthetic organisms
Organism: Psychromonas sp. CNPT3
19 reactions and 18 genes.
The model assigns no subsystems; reactions are grouped by the KEGG pathway of their KEGG reaction, so a group may be only a fragment of its pathway. Arrows are two-way because the pipeline did not curate directions.

1. D-fructose-1,6-bisphosphate D-glyceraldehyde-3-phosphate-lyase (glycerone-phosphate-forming) (MNXR2184_i), EC 4.1.2.13
   D-fructofuranose 1,6-bisphosphate(4-) <=> D-glyceraldehyde 3-phosphate + glycerone phosphate  (intracellular)
   Genes: PCNPT3_07800 or PCNPT3_11065

2. D-glyceraldehyde-3-phosphate:NAD+ oxidoreductase (phosphorylating) (MNXR2549_i), EC 1.2.1.12, 1.2.1.13, 1.2.1.59
   H(+) + NADH(2-) + 3-phosphonato-D-glyceroyl phosphate(4-) <=> D-glyceraldehyde 3-phosphate + NAD(+) + phosphate  (intracellular)
   Genes: PCNPT3_05280

3. D-glyceraldehyde-3-phosphate aldose-ketose-isomerase (MNXR5115_i), EC 5.3.1.1
   glycerone phosphate <=> D-glyceraldehyde 3-phosphate  (intracellular)
   Genes: PCNPT3_06635

4. Sedoheptulose-7-phosphate:D-glyceraldehyde-3-phosphate glycolaldehyde transferase (MNXR56324_i), EC 2.2.1.1
   sedoheptulose 7-phosphate(2-) + D-glyceraldehyde 3-phosphate <=> D-xylulose 5-phosphate(2-) + D-ribose 5-phosphate  (intracellular)
   Genes: PCNPT3_02645 or PCNPT3_10875

5. D-ribose-5-phosphate aldose-ketose-isomerase (MNXR55894_i), EC 5.3.1.20, 5.3.1.6
   D-ribulose 5-phosphate(2-) <=> D-ribose 5-phosphate  (intracellular)
   Genes: PCNPT3_10770

6. D-Ribulose-5-phosphate 3-epimerase (MNXR4653_i), EC 5.1.3.1
   D-xylulose 5-phosphate(2-) <=> D-ribulose 5-phosphate(2-)  (intracellular)
   Genes: PCNPT3_12685

7. D-Fructose 6-phosphate:D-glyceraldehyde-3-phosphate glycolaldehyde transferase (MNXR35646_i), EC 2.2.1.1
   D-xylulose 5-phosphate(2-) + D-erythrose 4-phosphate(2-) <=> D-glyceraldehyde 3-phosphate + beta-D-fructofuranose 6-phosphate(2-)  (intracellular)
   Genes: PCNPT3_02645 or PCNPT3_10875

8. D-glyceraldehyde-3-phosphate:NADP+ oxidoreductase (phosphorylating) (MNXR2550_i), EC 1.2.1.13, 1.2.1.59
   H(+) + 3-phosphonato-D-glyceroyl phosphate(4-) + NADPH <=> NADP(+) + D-glyceraldehyde 3-phosphate + phosphate  (intracellular)
   Genes: PCNPT3_05280

9. (S)-Malate:NADP+ oxidoreductase(oxaloacetate-decarboxylating) (MNXR3471_i), EC 1.1.1.38, 1.1.1.39, 1.1.1.40, 4.1.1.3
   CO(2) + pyruvate + NADPH <=> NADP(+) + (S)-malate  (intracellular)
   Genes: PCNPT3_10945

10. (S)-malate:NAD+ oxidoreductase (MNXR3464_i), EC 1.1.1.299, 1.1.1.37, 1.1.1.38
   H(+) + NADH(2-) + oxaloacetate <=> NAD(+) + (S)-malate  (intracellular)
   Genes: PCNPT3_02470

11. (S)-malate:NAD+ oxidoreductase (decarboxylating) (MNXR3470_i), EC 1.1.1.38, 1.1.1.39, 1.1.1.40, 4.1.1.3
   NAD(+) + (S)-malate <=> NADH(2-) + CO(2) + pyruvate  (intracellular)
   Genes: PCNPT3_10945

12. ATP:oxaloacetate carboxy-lyase (transphosphorylating;phosphoenolpyruvate-forming) (MNXR4383_i), EC 4.1.1.49
   CO(2) + ADP + phosphoenolpyruvate <=> ATP + oxaloacetate  (intracellular)
   Genes: PCNPT3_00780 or PCNPT3_01670

13. phosphate:oxaloacetate carboxy-lyase (adding phosphate;phosphoenolpyruvate-forming) (MNXR4381_i), EC 4.1.1.31
   H(+) + oxaloacetate + phosphate <=> CO(2) + H2O + phosphoenolpyruvate  (intracellular)
   Genes: PCNPT3_01670 or PCNPT3_00780

14. (S)-malate:NADP+ oxidoreductase (MNXR3468_i), EC 1.1.1.299, 1.1.1.82
   H(+) + oxaloacetate + NADPH <=> NADP(+) + (S)-malate  (intracellular)
   Genes: PCNPT3_02470

15. L-Aspartate:2-oxoglutarate aminotransferase (MNXR32641_i), EC 2.6.1.1
   oxaloacetate + L-glutamate <=> 2-oxoglutarate + L-aspartate(1-)  (intracellular)
   Genes: PCNPT3_08170

16. L-Alanine:2-oxoglutarate aminotransferase (MNXR32635_i), EC 2.6.1.2
   pyruvate + L-glutamate <=> 2-oxoglutarate + L-alanine zwitterion  (intracellular)
   Genes: PCNPT3_08170 or PCNPT3_02895

17. D-Fructose-1,6-bisphosphate 1-phosphohydrolase (MNXR39683_i), EC 3.1.3.11
   H2O + D-fructofuranose 1,6-bisphosphate(4-) <=> beta-D-fructofuranose 6-phosphate(2-) + phosphate  (intracellular)
   Genes: PCNPT3_00725 or PCNPT3_12900 or PCNPT3_04210

18. Sedoheptulose 1,7-bisphosphate D-glyceraldehyde-3-phosphate-lyase (MNXR2186_i), EC 4.1.2.-, 4.1.2.13
   D-erythrose 4-phosphate(2-) + glycerone phosphate <=> sedoheptulose 1,7-bisphosphate(4-)  (intracellular)
   Genes: PCNPT3_07800 or PCNPT3_11065

19. ATP:3-phospho-D-glycerate 1-phosphotransferase (MNXR4189_i), EC 2.7.2.3
   3-phosphonato-D-glyceroyl phosphate(4-) + ADP <=> 3-phospho-D-glycerate + ATP  (intracellular)
   Genes: PCNPT3_11070